AGORA2 Staphylococcus epidermidis NIH08001: Fatty acid synthesis
Organism: Staphylococcus epidermidis NIH08001
120 reactions and 13 genes.

1. 2-methylpropionyl-ACPmalonyl-[acyl-carrier-protein] C-acyltransferase (decarboxylating) (3OAS2M3), EC 2.3.1.41
   2-methylpropionyl-ACP,isobutyryl-ACP + H+ + Malonyl-[acyl-carrier protein] -> 4-methyl-3-oxo-pentanoyl-ACP + acyl carrier protein + CO2  (cytosol)
   Genes: HMPREF1390_RS07785 and HMPREF1390_RS07780

2. 4-methyl-3-oxo-pentanoyl-ACPNADP+ oxidoreductase (3OAR4M5), EC 1.1.1.100
   4-methyl-3-oxo-pentanoyl-ACP + H+ + NADPH <-> 4-methyl-3-hydroxy-pentanoyl-ACP + NADP+  (cytosol)
   Genes: HMPREF1390_RS08890 or HMPREF1390_RS05845

3. 3-methylbutanoyl-ACPmalonyl-[acyl-carrier-protein] C-acyltransferase (decarboxylating) (3OAS3M4), EC 2.3.1.41
   3-methylbutanoyl-ACP,isovaleryl-ACP + H+ + Malonyl-[acyl-carrier protein] -> 5-methyl-3-oxo-hexanoyl-ACP + acyl carrier protein + CO2  (cytosol)
   Genes: HMPREF1390_RS07780 and HMPREF1390_RS07785

4. 5-methyl-3-oxo-hexanoyl-ACPNADP+ oxidoreductase (3OAR5M6), EC 1.1.1.100
   5-methyl-3-oxo-hexanoyl-ACP + H+ + NADPH <-> 5-methyl-3-hydroxy-hexanoyl-ACP + NADP+  (cytosol)
   Genes: HMPREF1390_RS05845 or HMPREF1390_RS08890

5. 5-methyl-3-hydroxy-hexanoyl-ACP hydro-lyase (3HAD5M6), EC 4.2.1.59
   5-methyl-3-hydroxy-hexanoyl-ACP -> 5-methyl-trans-hex-2-enoyl-ACP + H2O  (cytosol)

6. 5-methyl-trans-hex-2-enoyl-ACPNAD+ oxidoreductase (A-specific) (EAR5M6x), EC 1.3.1.9
   5-methyl-trans-hex-2-enoyl-ACP + H+ + NADH -> 5-methyl-hexanoyl-ACP + NAD+  (cytosol)
   Genes: HMPREF1390_RS07935

7. 5-methyl-hexanoyl-ACPmalonyl-[acyl-carrier-protein] C-acyltransferase (decarboxylating) (3OAS5M6), EC 2.3.1.41
   5-methyl-hexanoyl-ACP + H+ + Malonyl-[acyl-carrier protein] -> 7-methyl-3-oxo-octanoyl-ACP + acyl carrier protein + CO2  (cytosol)
   Genes: HMPREF1390_RS07780 and HMPREF1390_RS07785

8. 7-methyl-3-oxo-octanoyl-ACPNADP+ oxidoreductase (3OAR7M8), EC 1.1.1.100
   7-methyl-3-oxo-octanoyl-ACP + H+ + NADPH <-> 7-methyl-3-hydroxy-octanoyl-ACP + NADP+  (cytosol)
   Genes: HMPREF1390_RS08890 or HMPREF1390_RS05845

9. 7-methyl-3-hydroxy-octanoyl-ACP hydro-lyase (3HAD7M8), EC 4.2.1.59
   7-methyl-3-hydroxy-octanoyl-ACP -> 7-methyl-trans-oct-2-enoyl-ACP + H2O  (cytosol)

10. 7-methyl-trans-oct-2-enoyl-ACPNAD+ oxidoreductase (A-specific) (EAR7M8x), EC 1.3.1.9
   7-methyl-trans-oct-2-enoyl-ACP + H+ + NADH -> 7-methyl-octanoyl-ACP + NAD+  (cytosol)
   Genes: HMPREF1390_RS07935

11. 7-methyl-octanoyl-ACPmalonyl-[acyl-carrier-protein] C-acyltransferase (decarboxylating) (3OAS7M8), EC 2.3.1.41
   7-methyl-octanoyl-ACP + H+ + Malonyl-[acyl-carrier protein] -> 9-methyl-3-oxo-decanoyl-ACP + acyl carrier protein + CO2  (cytosol)
   Genes: HMPREF1390_RS07785 and HMPREF1390_RS07780

12. 9-methyl-3-oxo-decanoyl-ACPNADP+ oxidoreductase (3OAR9M10), EC 1.1.1.100
   9-methyl-3-oxo-decanoyl-ACP + H+ + NADPH <-> 9-methyl-3-hydroxy-decanoyl-ACP + NADP+  (cytosol)
   Genes: HMPREF1390_RS05845 or HMPREF1390_RS08890

13. 9-methyl-3-hydroxy-decanoyl-ACP hydro-lyase (3HAD9M10), EC 4.2.1.59
   9-methyl-3-hydroxy-decanoyl-ACP -> 9-methyl-trans-dec-2-enoyl-ACP + H2O  (cytosol)

14. 9-methyl-trans-dec-2-enoyl-ACPNAD+ oxidoreductase (A-specific) (EAR9M10x), EC 1.3.1.9
   9-methyl-trans-dec-2-enoyl-ACP + H+ + NADH -> 9-methyl-decanoyl-ACP + NAD+  (cytosol)
   Genes: HMPREF1390_RS07935

15. 9-methyl-decanoyl-ACPmalonyl-[acyl-carrier-protein] C-acyltransferase (decarboxylating) (3OAS9M10), EC 2.3.1.41
   9-methyl-decanoyl-ACP + H+ + Malonyl-[acyl-carrier protein] -> 11-methyl-3-oxo-dodecanoyl-ACP + acyl carrier protein + CO2  (cytosol)
   Genes: HMPREF1390_RS07780 and HMPREF1390_RS07785

16. 11-methyl-3-oxo-dodecanoyl-ACPNADP+ oxidoreductase (3OAR11M12), EC 1.1.1.100
   11-methyl-3-oxo-dodecanoyl-ACP + H+ + NADPH <-> 11-methyl-3-hydroxy-dodecanoyl-ACP + NADP+  (cytosol)
   Genes: HMPREF1390_RS05845 or HMPREF1390_RS08890

17. 11-methyl-3-hydroxy-dodecanoyl-ACP hydro-lyase (3HAD11M12), EC 4.2.1.59
   11-methyl-3-hydroxy-dodecanoyl-ACP -> 11-methyl-trans-dodec-2-enoyl-ACP + H2O  (cytosol)

18. 11-methyl-trans-dodec-2-enoyl-ACPNAD+ oxidoreductase (A-specific) (EAR11M12x), EC 1.3.1.9
   11-methyl-trans-dodec-2-enoyl-ACP + H+ + NADH -> 11-methyl-dodecanoyl-ACP + NAD+  (cytosol)
   Genes: HMPREF1390_RS07935

19. 11-methyl-dodecanoyl-ACPmalonyl-[acyl-carrier-protein] C-acyltransferase (decarboxylating) (3OAS11M12), EC 2.3.1.41
   11-methyl-dodecanoyl-ACP + H+ + Malonyl-[acyl-carrier protein] -> 13-methyl-3-oxo-tetra-decanoyl-ACP + acyl carrier protein + CO2  (cytosol)
   Genes: HMPREF1390_RS07785 and HMPREF1390_RS07780

20. 13-methyl-3-oxo-tetra-decanoyl-ACPNADP+ oxidoreductase (3OAR13M14), EC 1.1.1.100
   13-methyl-3-oxo-tetra-decanoyl-ACP + H+ + NADPH <-> 13-methyl-3-hydroxy-tetra-decanoyl-ACP + NADP+  (cytosol)
   Genes: HMPREF1390_RS05845 or HMPREF1390_RS08890

21. 13-methyl-3-hydroxy-tetra-decanoyl-ACP hydro-lyase (3HAD13M14), EC 4.2.1.59
   13-methyl-3-hydroxy-tetra-decanoyl-ACP -> 13-methyl-trans-tetra-dec-2-enoyl-ACP + H2O  (cytosol)

22. 13-methyl-trans-tetra-dec-2-enoyl-ACPNAD+ oxidoreductase (A-specific) (EAR13M14x), EC 1.3.1.9
   13-methyl-trans-tetra-dec-2-enoyl-ACP + H+ + NADH -> 13-methyl-tetra-decanoyl-ACP + NAD+  (cytosol)
   Genes: HMPREF1390_RS07935

23. 13-methyl-tetra-decanoyl-ACPmalonyl-[acyl-carrier-protein] C-acyltransferase (decarboxylating) (3OAS13M14), EC 2.3.1.41
   13-methyl-tetra-decanoyl-ACP + H+ + Malonyl-[acyl-carrier protein] -> 15-methyl-3-oxo-hexa-decanoyl-ACP + acyl carrier protein + CO2  (cytosol)
   Genes: HMPREF1390_RS07785 and HMPREF1390_RS07780

24. 15-methyl-3-oxo-hexa-decanoyl-ACPNADP+ oxidoreductase (3OAR15M16), EC 1.1.1.100
   15-methyl-3-oxo-hexa-decanoyl-ACP + H+ + NADPH <-> 15-methyl-3-hydroxy-hexa-decanoyl-ACP + NADP+  (cytosol)
   Genes: HMPREF1390_RS08890 or HMPREF1390_RS05845

25. 15-methyl-3-hydroxy-hexa-decanoyl-ACP hydro-lyase (3HAD15M16), EC 4.2.1.59
   15-methyl-3-hydroxy-hexa-decanoyl-ACP -> 15-methyl-trans-hexa-dec-2-enoyl-ACP + H2O  (cytosol)

26. 15-methyl-trans-hexa-dec-2-enoyl-ACPNAD+ oxidoreductase (A-specific) (EAR15M16x), EC 1.3.1.9
   15-methyl-trans-hexa-dec-2-enoyl-ACP + H+ + NADH -> 15-methyl-hexa-decanoyl-ACP + NAD+  (cytosol)
   Genes: HMPREF1390_RS07935

27. 4-methyl-3-oxo-hexanoyl-ACPmalonyl-[acyl-carrier-protein] C-acyltransferase (decarboxylating) (3OAS4M3O6), EC 2.3.1.41
   2-methylbutanoyl-ACP,2-methylbutyryl-ACP + H+ + Malonyl-[acyl-carrier protein] -> 4-methyl-3-oxo-hexanoyl-ACP + acyl carrier protein + CO2  (cytosol)
   Genes: HMPREF1390_RS07780 and HMPREF1390_RS07785

28. 4-methyl-3-oxo-hexanoyl-ACPNADP+ oxidoreductase (3OAR4M6), EC 1.1.1.100
   4-methyl-3-oxo-hexanoyl-ACP + H+ + NADPH <-> 4-methyl-3-hydroxy-hexanoyl-ACP + NADP+  (cytosol)
   Genes: HMPREF1390_RS08890 or HMPREF1390_RS05845

29. 4-methyl-3-hydroxy-hexanoyl-ACP hydro-lyase (3HAD4M6), EC 4.2.1.59
   4-methyl-3-hydroxy-hexanoyl-ACP -> 4-methyl-trans-hex-2-enoyl-ACP + H2O  (cytosol)

30. 4-methyl-trans-hex-2-enoyl-ACPNAD+ oxidoreductase (A-specific) (EAR4M6x), EC 1.3.1.9
   4-methyl-trans-hex-2-enoyl-ACP + H+ + NADH -> 4-methyl-hexanoyl-ACP + NAD+  (cytosol)
   Genes: HMPREF1390_RS07935

31. 4-methyl-hexanoyl-ACPmalonyl-[acyl-carrier-protein] C-acyltransferase (decarboxylating) (3OAS4M6), EC 2.3.1.41
   4-methyl-hexanoyl-ACP + H+ + Malonyl-[acyl-carrier protein] -> 6-methyl-3-oxo-octanoyl-ACP + acyl carrier protein + CO2  (cytosol)
   Genes: HMPREF1390_RS07780 and HMPREF1390_RS07785

32. 6-methyl-3-oxo-octanoyl-ACPNADP+ oxidoreductase (3OAR6M8), EC 1.1.1.100
   6-methyl-3-oxo-octanoyl-ACP + H+ + NADPH <-> 6-methyl-3-hydroxy-octanoyl-ACP + NADP+  (cytosol)
   Genes: HMPREF1390_RS05845 or HMPREF1390_RS08890

33. 6-methyl-3-hydroxy-octanoyl-ACP hydro-lyase (3HAD6M8), EC 4.2.1.59
   6-methyl-3-hydroxy-octanoyl-ACP -> 6-methyl-trans-oct-2-enoyl-ACP + H2O  (cytosol)

34. 6-methyl-trans-oct-2-enoyl-ACPNAD+ oxidoreductase (A-specific) (EAR6M8x), EC 1.3.1.9
   6-methyl-trans-oct-2-enoyl-ACP + H+ + NADH -> 6-methyl-octanoyl-ACP + NAD+  (cytosol)
   Genes: HMPREF1390_RS07935

35. 6-methyl-octanoyl-ACPmalonyl-[acyl-carrier-protein] C-acyltransferase (decarboxylating) (3OAS6M8), EC 2.3.1.41
   6-methyl-octanoyl-ACP + H+ + Malonyl-[acyl-carrier protein] -> 8-methyl-3-oxo-decanoyl-ACP + acyl carrier protein + CO2  (cytosol)
   Genes: HMPREF1390_RS07780 and HMPREF1390_RS07785

36. 8-methyl-3-oxo-decanoyl-ACPNADP+ oxidoreductase (3OAR8M10), EC 1.1.1.100
   8-methyl-3-oxo-decanoyl-ACP + H+ + NADPH <-> 8-methyl-3-hydroxy-decanoyl-ACP + NADP+  (cytosol)
   Genes: HMPREF1390_RS08890 or HMPREF1390_RS05845

37. 8-methyl-3-hydroxy-decanoyl-ACP hydro-lyase (3HAD8M10), EC 4.2.1.59
   8-methyl-3-hydroxy-decanoyl-ACP -> 8-methyl-trans-dec-2-enoyl-ACP + H2O  (cytosol)

38. 8-methyl-trans-dec-2-enoyl-ACPNAD+ oxidoreductase (A-specific) (EAR8M10x), EC 1.3.1.9
   8-methyl-trans-dec-2-enoyl-ACP + H+ + NADH -> 8-methyl-decanoyl-ACP + NAD+  (cytosol)
   Genes: HMPREF1390_RS07935

39. 8-methyl-decanoyl-ACPmalonyl-[acyl-carrier-protein] C-acyltransferase (decarboxylating) (3OAS8M10), EC 2.3.1.41
   8-methyl-decanoyl-ACP + H+ + Malonyl-[acyl-carrier protein] -> 10-methyl-3-oxo-dodecanoyl-ACP + acyl carrier protein + CO2  (cytosol)
   Genes: HMPREF1390_RS07780 and HMPREF1390_RS07785

40. 10-methyl-3-oxo-dodecanoyl-ACPNADP+ oxidoreductase (3OAR10M12), EC 1.1.1.100
   10-methyl-3-oxo-dodecanoyl-ACP + H+ + NADPH <-> 10-methyl-3-hydroxy-dodecanoyl-ACP + NADP+  (cytosol)
   Genes: HMPREF1390_RS05845 or HMPREF1390_RS08890

41. 10-methyl-3-hydroxy-dodecanoyl-ACP hydro-lyase (3HAD10M12), EC 4.2.1.59
   10-methyl-3-hydroxy-dodecanoyl-ACP -> 10-methyl-trans-dodec-2-enoyl-ACP + H2O  (cytosol)

42. 10-methyl-trans-dodec-2-enoyl-ACPNAD+ oxidoreductase (A-specific) (EAR10M12x), EC 1.3.1.9
   10-methyl-trans-dodec-2-enoyl-ACP + H+ + NADH -> 10-methyl-dodecanoyl-ACP + NAD+  (cytosol)
   Genes: HMPREF1390_RS07935

43. 10-methyl-dodecanoyl-ACPmalonyl-[acyl-carrier-protein] C-acyltransferase (decarboxylating) (3OAS10M12), EC 2.3.1.41
   10-methyl-dodecanoyl-ACP + H+ + Malonyl-[acyl-carrier protein] -> 12-methyl-3-oxo-tetra-decanoyl-ACP + acyl carrier protein + CO2  (cytosol)
   Genes: HMPREF1390_RS07780 and HMPREF1390_RS07785

44. 12-methyl-3-oxo-tetra-decanoyl-ACPNADP+ oxidoreductase (3OAR12M14), EC 1.1.1.100
   12-methyl-3-oxo-tetra-decanoyl-ACP + H+ + NADPH <-> 12-methyl-3-hydroxy-tetra-decanoyl-ACP + NADP+  (cytosol)
   Genes: HMPREF1390_RS05845 or HMPREF1390_RS08890

45. 12-methyl-3-hydroxy-tetra-decanoyl-ACP hydro-lyase (3HAD12M14), EC 4.2.1.59
   12-methyl-3-hydroxy-tetra-decanoyl-ACP -> 12-methyl-trans-tetra-dec-2-enoyl-ACP + H2O  (cytosol)

46. 12-methyl-trans-tetra-dec-2-enoyl-ACPNAD+ oxidoreductase (A-specific) (EAR12M14x), EC 1.3.1.9
   12-methyl-trans-tetra-dec-2-enoyl-ACP + H+ + NADH -> 12-methyl-tetra-decanoyl-ACP + NAD+  (cytosol)
   Genes: HMPREF1390_RS07935

47. 12-methyl-tetra-decanoyl-ACPmalonyl-[acyl-carrier-protein] C-acyltransferase (decarboxylating) (3OAS12M14), EC 2.3.1.41
   12-methyl-tetra-decanoyl-ACP + H+ + Malonyl-[acyl-carrier protein] -> 14-methyl-3-oxo-hexa-decanoyl-ACP + acyl carrier protein + CO2  (cytosol)
   Genes: HMPREF1390_RS07785 and HMPREF1390_RS07780

48. 14-methyl-3-oxo-hexa-decanoyl-ACPNADP+ oxidoreductase (3OAR14M16), EC 1.1.1.100
   14-methyl-3-oxo-hexa-decanoyl-ACP + H+ + NADPH <-> 14-methyl-3-hydroxy-hexa-decanoyl-ACP + NADP+  (cytosol)
   Genes: HMPREF1390_RS05845 or HMPREF1390_RS08890

49. 14-methyl-3-hydroxy-hexa-decanoyl-ACP hydro-lyase (3HAD14M16), EC 4.2.1.59
   14-methyl-3-hydroxy-hexa-decanoyl-ACP -> 14-methyl-trans-hexa-dec-2-enoyl-ACP + H2O  (cytosol)

50. 14-methyl-trans-hexa-dec-2-enoyl-ACPNAD+ oxidoreductase (A-specific) (EAR14M16x), EC 1.3.1.9
   14-methyl-trans-hexa-dec-2-enoyl-ACP + H+ + NADH -> 14-methyl-hexa-decanoyl-ACP + NAD+  (cytosol)
   Genes: HMPREF1390_RS07935

51. 10-methyl-trans-undec-2-enoyl-ACPNAD+ oxidoreductase (A-specific) (EAR10M11x), EC 1.3.1.9
   10-methyl-trans-undec-2-enoyl-ACP + H+ + NADH -> 10-methyl-undecanoyl-ACP + NAD+  (cytosol)
   Genes: HMPREF1390_RS07935

52. 10-methyl-undecanoyl-ACPmalonyl-[acyl-carrier-protein] C-acyltransferase (decarboxylating) (3OAS10M11), EC 2.3.1.41
   10-methyl-undecanoyl-ACP + H+ + Malonyl-[acyl-carrier protein] -> 12-methyl-3-oxo-tridecanoyl-ACP + acyl carrier protein + CO2  (cytosol)
   Genes: HMPREF1390_RS07785 and HMPREF1390_RS07780

53. 12-methyl-3-oxo-tridecanoyl-ACPNADP+ oxidoreductase (3OAR12M13), EC 1.1.1.100
   12-methyl-3-oxo-tridecanoyl-ACP + H+ + NADPH <-> 12-methyl-3-hydroxy-tridecanoyl-ACP + NADP+  (cytosol)
   Genes: HMPREF1390_RS08890 or HMPREF1390_RS05845

54. 12-methyl-trans-tridec-2-enoyl-ACPNAD+ oxidoreductase (A-specific) (EAR12M13x), EC 1.3.1.9
   12-methyl-trans-tridec-2-enoyl-ACP + H+ + NADH -> 12-methyl-tridecanoyl-ACP + NAD+  (cytosol)
   Genes: HMPREF1390_RS07935

55. 12-methyl-tridecanoyl-ACPmalonyl-[acyl-carrier-protein] C-acyltransferase (decarboxylating) (3OAS12M13), EC 2.3.1.41
   12-methyl-tridecanoyl-ACP + H+ + Malonyl-[acyl-carrier protein] -> 14-methyl-3-oxo-pentadecanoyl-ACP + acyl carrier protein + CO2  (cytosol)
   Genes: HMPREF1390_RS07780 and HMPREF1390_RS07785

56. 14-methyl-3-oxo-pentadecanoyl-ACPNADP+ oxidoreductase (3OAR14M15), EC 1.1.1.100
   14-methyl-3-oxo-pentadecanoyl-ACP + H+ + NADPH <-> 14-methyl-3-hydroxy-pentadecanoyl-ACP + NADP+  (cytosol)
   Genes: HMPREF1390_RS08890 or HMPREF1390_RS05845

57. 14-methyl-trans-pentadec-2-enoyl-ACPNAD+ oxidoreductase (A-specific) (EAR14M15x), EC 1.3.1.9
   14-methyl-trans-pentadec-2-enoyl-ACP + H+ + NADH -> 14-methyl-pentadecanoyl-ACP + NAD+  (cytosol)
   Genes: HMPREF1390_RS07935

58. 4-methyl-trans-pent-2-enoyl-ACPNAD+ oxidoreductase (A-specific) (EAR4M5x), EC 1.3.1.9
   4-methyl-trans-pent-2-enoyl-ACP + H+ + NADH -> 4-methyl-pentanoyl-ACP + NAD+  (cytosol)
   Genes: HMPREF1390_RS07935

59. 4-methyl-pentanoyl-ACPmalonyl-[acyl-carrier-protein] C-acyltransferase (decarboxylating) (3OAS4M5), EC 2.3.1.41
   4-methyl-pentanoyl-ACP + H+ + Malonyl-[acyl-carrier protein] -> 6-methyl-3-oxo-heptanoyl-ACP + acyl carrier protein + CO2  (cytosol)
   Genes: HMPREF1390_RS07785 and HMPREF1390_RS07780

60. 6-methyl-3-oxo-heptanoyl-ACPNADP+ oxidoreductase (3OAR6M7), EC 1.1.1.100
   6-methyl-3-oxo-heptanoyl-ACP + H+ + NADPH <-> 6-methyl-3-hydroxy-heptanoyl-ACP + NADP+  (cytosol)
   Genes: HMPREF1390_RS08890 or HMPREF1390_RS05845

61. 6-methyl-trans-hept-2-enoyl-ACPNAD+ oxidoreductase (A-specific) (EAR6M7x), EC 1.3.1.9
   6-methyl-trans-hept-2-enoyl-ACP + H+ + NADH -> 6-methyl-heptanoyl-ACP + NAD+  (cytosol)
   Genes: HMPREF1390_RS07935

62. 6-methyl-heptanoyl-ACPmalonyl-[acyl-carrier-protein] C-acyltransferase (decarboxylating) (3OAS6M7), EC 2.3.1.41
   6-methyl-heptanoyl-ACP + H+ + Malonyl-[acyl-carrier protein] -> 8-methyl-3-oxo-nonanoyl-ACP + acyl carrier protein + CO2  (cytosol)
   Genes: HMPREF1390_RS07785 and HMPREF1390_RS07780

63. 8-methyl-3-oxo-nonanoyl-ACPNADP+ oxidoreductase (3OAR8M9), EC 1.1.1.100
   8-methyl-3-oxo-nonanoyl-ACP + H+ + NADPH <-> 8-methyl-3-hydroxy-nonanoyl-ACP + NADP+  (cytosol)
   Genes: HMPREF1390_RS05845 or HMPREF1390_RS08890

64. 8-methyl-trans-non-2-enoyl-ACPNAD+ oxidoreductase (A-specific) (EAR8M9x), EC 1.3.1.9
   8-methyl-trans-non-2-enoyl-ACP + H+ + NADH -> 8-methyl-nonanoyl-ACP + NAD+  (cytosol)
   Genes: HMPREF1390_RS07935

65. 8-methyl-nonanoyl-ACPmalonyl-[acyl-carrier-protein] C-acyltransferase (decarboxylating) (3OAS8M9), EC 2.3.1.41
   8-methyl-nonanoyl-ACP + H+ + Malonyl-[acyl-carrier protein] -> 10-methyl-3-oxo-undecanoyl-ACP + acyl carrier protein + CO2  (cytosol)
   Genes: HMPREF1390_RS07785 and HMPREF1390_RS07780

66. 10-methyl-3-oxo-undecanoyl-ACPNADP+ oxidoreductase (3OAR10M11), EC 1.1.1.100
   10-methyl-3-oxo-undecanoyl-ACP + H+ + NADPH <-> 10-methyl-3-hydroxy-undecanoyl-ACP + NADP+  (cytosol)
   Genes: HMPREF1390_RS08890 or HMPREF1390_RS05845

67. 3-hydroxyacyl-CoA ((R)-3-hydroxybutanoyl-CoA) (ECOAH1R), EC 4.2.1.55
   (R)-3-hydroxybutanoyl-CoA(4-) <-> crotonoyl-CoA(4-) + H2O  (cytosol)
   Genes: HMPREF1390_RS04445

68. Fatty-Acid- Coenzyme A Ligase (Tetradecanoate) (FACOAL140i), EC 6.2.1.3
   ATP + CoA + tetradecanoate (n-C14:0) -> AMP + Diphosphate + Tetradecanoyl-CoA (n-C14:0CoA)  (cytosol)
   Genes: HMPREF1390_RS05930 or EQW00_RS10915 [WP_002438725.1] or HMPREF1390_RS04335

69. C160 Fatty Acid Activation (FACOAL160i), EC 6.2.1.3
   ATP + CoA + Hexadecanoate (n-C16:0) -> AMP + Palmitoyl-CoA (n-C16:0CoA) + Diphosphate  (cytosol)
   Genes: EQW00_RS10915 [WP_002438725.1] or HMPREF1390_RS04335 or HMPREF1390_RS05930

70. Fatty-Acid- Coenzyme A Ligase (Hexadecenoate) (FACOAL161)
   ATP + CoA + Hexadecenoate (n-C16:1) <-> AMP + Hexadecenoyl-CoA (n-C16:1CoA) + Diphosphate  (cytosol)
   Genes: EQW00_RS10915 [WP_002438725.1] or HMPREF1390_RS04335 or HMPREF1390_RS05930

71. C180 Fatty Acid Activation (FACOAL180i), EC 6.2.1.3
   ATP + CoA + octadecanoate (n-C18:0) -> AMP + Diphosphate + Stearoyl-CoA (n-C18:0CoA)  (cytosol)
   Genes: HMPREF1390_RS05930 or EQW00_RS10915 [WP_002438725.1] or HMPREF1390_RS04335

72. C181 Fatty Acid Activation (FACOAL181i), EC 6.2.1.3
   ATP + CoA + octadecenoate (n-C18:1) -> AMP + Octadecenoyl-CoA (n-C18:1CoA) + Diphosphate  (cytosol)
   Genes: EQW00_RS10915 [WP_002438725.1] or HMPREF1390_RS04335 or HMPREF1390_RS05930

73. fatty-acid--CoA ligase (ANTEISO15) (FACOALAI15), EC 6.2.1.3
   ATP + CoA + Fatty acid (Anteiso-C15:0) <-> fa4coa,Anteiso-C15:0 CoA Anteisopentadecanoyl-CoA + AMP + Diphosphate  (cytosol)
   Genes: HMPREF1390_RS05930 or HMPREF1390_RS04335 or EQW00_RS10915 [WP_002438725.1]

74. fatty-acid--CoA ligase (ANTEISO17) (FACOALAI17), EC 6.2.1.3
   ATP + CoA + Fatty acid (Anteiso-C17:0) <-> fa12coa,Anteiso-C17:0 CoA Anteisoheptadecanoyl-CoA + AMP + Diphosphate  (cytosol)
   Genes: EQW00_RS10915 [WP_002438725.1] or HMPREF1390_RS04335 or HMPREF1390_RS05930

75. fatty-acid--CoA ligase (ISO14) (FACOALI14), EC 6.2.1.3
   ATP + CoA + Fatty acid (Iso-C14:0) <-> AMP + fa1coa,Iso-C14:0 CoA Isotetradecanoyl-CoA + Diphosphate  (cytosol)
   Genes: HMPREF1390_RS05930 or HMPREF1390_RS04335 or EQW00_RS10915 [WP_002438725.1]

76. fatty-acid--CoA ligase (ISO15) (FACOALI15), EC 6.2.1.3
   ATP + CoA + Fatty acid (Iso-C15:0) <-> AMP + fa3coa,Iso-C15:0 CoA Isopentadecanoyl-CoA + Diphosphate  (cytosol)
   Genes: EQW00_RS10915 [WP_002438725.1] or HMPREF1390_RS04335 or HMPREF1390_RS05930

77. fatty-acid--CoA ligase (ISO16) (FACOALI16), EC 6.2.1.3
   ATP + CoA + Fatty acid (iso-C16:0) <-> AMP + fa6coa,Iso-C16:0 CoA Isohexadecanoyl-CoA + Diphosphate  (cytosol)
   Genes: HMPREF1390_RS05930 or EQW00_RS10915 [WP_002438725.1] or HMPREF1390_RS04335

78. fatty-acid--CoA ligase (ISO17) (FACOALI17), EC 6.2.1.3
   ATP + CoA + Fatty acid (Iso-C17:0) <-> AMP + fa11coa, Iso-C17:0 CoA Isoheptadecanoyl-CoA + Diphosphate  (cytosol)
   Genes: HMPREF1390_RS04335 or EQW00_RS10915 [WP_002438725.1] or HMPREF1390_RS05930

79. 3-hydroxyacyl-CoA dehydrogenase (acetoacetyl-CoA) (HACD1), EC 1.1.1.35
   Acetoacetyl-CoA + H+ + NADH <-> (S)-3-hydroxybutanoyl-CoA(4-) + NAD+  (cytosol)
   Genes: (unknown gene and (HMPREF1390_RS04450 or HMPREF1390_RS02535 or EQW00_RS03020 [WP_002438397.1])) or (HMPREF1390_RS02535 or EQW00_RS03020 [WP_002438397.1] or HMPREF1390_RS04450)

80. 3-hydroxyacyl-CoA dehydrogenase (3-oxohexanoyl-CoA) (HACD2), EC 1.1.1.35
   3-Oxohexanoyl-CoA + H+ + NADH <-> (S)-3-Hydroxyhexanoyl-CoA + NAD+  (cytosol)
   Genes: ((EQW00_RS03020 [WP_002438397.1] or HMPREF1390_RS02535 or HMPREF1390_RS04450) and unknown gene) or (EQW00_RS03020 [WP_002438397.1] or HMPREF1390_RS02535 or HMPREF1390_RS04450)

81. 3-hydroxyacyl-CoA dehydrogenase (3-oxooctanoyl-CoA) (HACD3), EC 1.1.1.35
   3-Oxooctanoyl-CoA + H+ + NADH <-> (S)-3-Hydroxyoctanoyl-CoA + NAD+  (cytosol)
   Genes: (unknown gene and (EQW00_RS03020 [WP_002438397.1] or HMPREF1390_RS02535 or HMPREF1390_RS04450)) or (HMPREF1390_RS04450 or HMPREF1390_RS02535 or EQW00_RS03020 [WP_002438397.1])

82. 3-hydroxyacyl-CoA dehydrogenase (3-oxodecanoyl-CoA) (HACD4), EC 1.1.1.35
   3-Oxodecanoyl-CoA + H+ + NADH <-> (S)-3-Hydroxydecanoyl-CoA + NAD+  (cytosol)
   Genes: ((HMPREF1390_RS04450 or HMPREF1390_RS02535 or EQW00_RS03020 [WP_002438397.1]) and unknown gene) or (HMPREF1390_RS02535 or EQW00_RS03020 [WP_002438397.1] or HMPREF1390_RS04450)

83. 3-hydroxyacyl-CoA dehydrogenase (3-oxododecanoyl-CoA) (HACD5), EC 1.1.1.35
   3-Oxododecanoyl-CoA + H+ + NADH <-> (S)-3-Hydroxydodecanoyl-CoA + NAD+  (cytosol)
   Genes: (unknown gene and (HMPREF1390_RS04450 or EQW00_RS03020 [WP_002438397.1] or HMPREF1390_RS02535)) or (EQW00_RS03020 [WP_002438397.1] or HMPREF1390_RS02535 or HMPREF1390_RS04450)

84. 3-hydroxyacyl-CoA dehydrogenase (3-oxotetradecanoyl-CoA) (HACD6), EC 1.1.1.35
   3-Oxotetradecanoyl-CoA + H+ + NADH <-> (S)-3-Hydroxytetradecanoyl-CoA + NAD+  (cytosol)
   Genes: ((HMPREF1390_RS04450 or EQW00_RS03020 [WP_002438397.1] or HMPREF1390_RS02535) and unknown gene) or (HMPREF1390_RS04450 or EQW00_RS03020 [WP_002438397.1] or HMPREF1390_RS02535)

85. 3-hydroxyacyl-CoA dehydrogenase (3-oxohexadecanoyl-CoA) (HACD7), EC 1.1.1.35
   3-oxopalmitoyl-CoA(4-) + H+ + NADH <-> (S)-3-Hydroxyhexadecanoyl-CoA + NAD+  (cytosol)
   Genes: (unknown gene and (HMPREF1390_RS02535 or EQW00_RS03020 [WP_002438397.1] or HMPREF1390_RS04450)) or (HMPREF1390_RS04450 or HMPREF1390_RS02535 or EQW00_RS03020 [WP_002438397.1])

86. 3-hydroxyacyl-CoA dehydrogenase (2-Methylacetoacetyl-CoA) (HACD9), EC 1.1.1.35
   (2S,3S)-3-hydroxy-2-methylbutanoyl-CoA(4-) + NAD+ <-> 2-methylacetoacetyl-CoA(4-) + H+ + NADH  (cytosol)
   Genes: ((HMPREF1390_RS02535 or EQW00_RS03020 [WP_002438397.1] or HMPREF1390_RS04450) and unknown gene) or (EQW00_RS03020 [WP_002438397.1] or HMPREF1390_RS02535 or HMPREF1390_RS04450)

87. 3-hydroxyadipyl-CoA dehydrogenase (NADH) (HADPCOADH3), EC 1.1.1.35
   (3S)-3-Hydroxyadipyl-CoA + NAD+ -> H+ + NADH + 3-Oxoadipyl-CoA  (cytosol)
   Genes: (unknown gene and (HMPREF1390_RS02535 or EQW00_RS03020 [WP_002438397.1] or HMPREF1390_RS04450)) or (HMPREF1390_RS04450 or EQW00_RS03020 [WP_002438397.1] or HMPREF1390_RS02535)

88. beta-ketoacyl-ACP synthase (KAS14), EC 2.3.1.41
   Acetyl-ACP + H+ + Malonyl-[acyl-carrier protein] -> acyl carrier protein + Acetoacetyl-ACP + CO2  (cytosol)
   Genes: HMPREF1390_RS07785 and HMPREF1390_RS07780

89. 3-oxoacyl-[acyl-carrier-protein] reductase (n-C4:0) (3OAR40), EC 1.1.1.100
   Acetoacetyl-ACP + H+ + NADPH <-> (3R)-3-Hydroxyacyl-[acyl-carrier protein] + NADP+  (cytosol)
   Genes: HMPREF1390_RS05845 or HMPREF1390_RS08890

90. 3-hydroxyacyl-[acyl-carrier-protein] dehydratase (n-C4:0) (3HAD40), EC 4.2.1.59
   (3R)-3-Hydroxyacyl-[acyl-carrier protein] -> But-2-enoyl-[acyl-carrier protein] + H2O  (cytosol)

91. enoyl-[acyl-carrier-protein] reductase (NADH) (n-C4:0) (EAR40x), EC 1.3.1.9
   But-2-enoyl-[acyl-carrier protein] + H+ + NADH -> Butyryl-ACP (n-C4:0ACP) + NAD+  (cytosol)
   Genes: HMPREF1390_RS07935

92. 3-oxoacyl-[acyl-carrier-protein] synthase (n-C6:0) (3OAS60), EC 2.3.1.41
   Butyryl-ACP (n-C4:0ACP) + H+ + Malonyl-[acyl-carrier protein] -> 3-Oxohexanoyl-[acyl-carrier protein] + acyl carrier protein + CO2  (cytosol)
   Genes: HMPREF1390_RS07780 and HMPREF1390_RS07785

93. 3-oxoacyl-[acyl-carrier-protein] reductase (n-C6:0) (3OAR60), EC 1.1.1.100
   3-Oxohexanoyl-[acyl-carrier protein] + H+ + NADPH <-> (R)-3-Hydroxyhexanoyl-[acyl-carrier protein] + NADP+  (cytosol)
   Genes: HMPREF1390_RS05845 or HMPREF1390_RS08890

94. 3-hydroxyacyl-[acyl-carrier-protein] dehydratase (n-C6:0) (3HAD60), EC 4.2.1.59
   (R)-3-Hydroxyhexanoyl-[acyl-carrier protein] -> H2O + trans-Hex-2-enoyl-[acyl-carrier protein]  (cytosol)

95. enoyl-[acyl-carrier-protein] reductase (NADH) (n-C6:0) (EAR60x), EC 1.3.1.9
   H+ + NADH + trans-Hex-2-enoyl-[acyl-carrier protein] -> Hexanoyl-ACP (n-C6:0ACP) + NAD+  (cytosol)
   Genes: HMPREF1390_RS07935

96. 3-oxoacyl-[acyl-carrier-protein] synthase (n-C8:0) (3OAS80), EC 2.3.1.41
   H+ + Hexanoyl-ACP (n-C6:0ACP) + Malonyl-[acyl-carrier protein] -> 3-Oxooctanoyl-[acyl-carrier protein] + acyl carrier protein + CO2  (cytosol)
   Genes: HMPREF1390_RS07785 and HMPREF1390_RS07780

97. 3-oxoacyl-[acyl-carrier-protein] reductase (n-C8:0) (3OAR80), EC 1.1.1.100
   3-Oxooctanoyl-[acyl-carrier protein] + H+ + NADPH <-> (R)-3-Hydroxyoctanoyl-[acyl-carrier protein] + NADP+  (cytosol)
   Genes: HMPREF1390_RS08890 or HMPREF1390_RS05845

98. 3-hydroxyacyl-[acyl-carrier-protein] dehydratase (n-C8:0) (3HAD80), EC 4.2.1.59
   (R)-3-Hydroxyoctanoyl-[acyl-carrier protein] -> H2O + trans-Oct-2-enoyl-[acyl-carrier protein]  (cytosol)

99. enoyl-[acyl-carrier-protein] reductase (NADH) (n-C8:0) (EAR80x), EC 1.3.1.9
   H+ + NADH + trans-Oct-2-enoyl-[acyl-carrier protein] -> NAD+ + Octanoyl-ACP (n-C8:0ACP)  (cytosol)
   Genes: HMPREF1390_RS07935

100. 3-oxoacyl-[acyl-carrier-protein] synthase (n-C10:0) (3OAS100), EC 2.3.1.41
   H+ + Malonyl-[acyl-carrier protein] + Octanoyl-ACP (n-C8:0ACP) -> 3-Oxodecanoyl-[acyl-carrier protein] + acyl carrier protein + CO2  (cytosol)
   Genes: HMPREF1390_RS07785 and HMPREF1390_RS07780

101. 3-oxoacyl-[acyl-carrier-protein] reductase (n-C10:0) (3OAR100), EC 1.1.1.100
   3-Oxodecanoyl-[acyl-carrier protein] + H+ + NADPH <-> (R)-3-Hydroxydecanoyl-[acyl-carrier protein] + NADP+  (cytosol)
   Genes: HMPREF1390_RS05845 or HMPREF1390_RS08890

102. 3-hydroxyacyl-[acyl-carrier-protein] dehydratase (n-C10:0) (3HAD100), EC 4.2.1.59
   (R)-3-Hydroxydecanoyl-[acyl-carrier protein] -> H2O + trans-Dec-2-enoyl-[acyl-carrier protein]  (cytosol)

103. enoyl-[acyl-carrier-protein] reductase (NADH) (n-C10:0) (EAR100x), EC 1.3.1.9
   H+ + NADH + trans-Dec-2-enoyl-[acyl-carrier protein] -> Decanoyl-ACP (n-C10:0ACP) + NAD+  (cytosol)
   Genes: HMPREF1390_RS07935

104. 3-oxoacyl-[acyl-carrier-protein] synthase (n-C12:0) (3OAS120), EC 2.3.1.41
   Decanoyl-ACP (n-C10:0ACP) + H+ + Malonyl-[acyl-carrier protein] -> 3-Oxododecanoyl-[acyl-carrier protein] + acyl carrier protein + CO2  (cytosol)
   Genes: HMPREF1390_RS07780 and HMPREF1390_RS07785

105. 3-oxoacyl-[acyl-carrier-protein] reductase (n-C12:0) (3OAR120), EC 1.1.1.100
   3-Oxododecanoyl-[acyl-carrier protein] + H+ + NADPH <-> (R)-3-Hydroxydodecanoyl-[acyl-carrier protein] + NADP+  (cytosol)
   Genes: HMPREF1390_RS08890 or HMPREF1390_RS05845

106. 3-hydroxyacyl-[acyl-carrier-protein] dehydratase (n-C12:0) (3HAD120), EC 4.2.1.59
   (R)-3-Hydroxydodecanoyl-[acyl-carrier protein] -> H2O + trans-Dodec-2-enoyl-[acyl-carrier protein]  (cytosol)

107. enoyl-[acyl-carrier-protein] reductase (NADH) (n-C12:0) (EAR120x), EC 1.3.1.9
   H+ + NADH + trans-Dodec-2-enoyl-[acyl-carrier protein] -> Dodecanoyl-ACP (n-C12:0ACP) + NAD+  (cytosol)
   Genes: HMPREF1390_RS07935

108. 3-oxoacyl-[acyl-carrier-protein] synthase (n-C14:0) (3OAS140), EC 2.3.1.41
   Dodecanoyl-ACP (n-C12:0ACP) + H+ + Malonyl-[acyl-carrier protein] -> 3-Oxotetradecanoyl-[acyl-carrier protein] + acyl carrier protein + CO2  (cytosol)
   Genes: HMPREF1390_RS07780 and HMPREF1390_RS07785

109. 3-oxoacyl-[acyl-carrier-protein] reductase (n-C14:0) (3OAR140), EC 1.1.1.100
   3-Oxotetradecanoyl-[acyl-carrier protein] + H+ + NADPH <-> (R)-3-Hydroxytetradecanoyl-[acyl-carrier protein] + NADP+  (cytosol)
   Genes: HMPREF1390_RS05845 or HMPREF1390_RS08890

110. 3-hydroxyacyl-[acyl-carrier-protein] dehydratase (n-C14:0) (3HAD140), EC 4.2.1.59
   (R)-3-Hydroxytetradecanoyl-[acyl-carrier protein] -> H2O + trans-Tetradec-2-enoyl-[acyl-carrier protein]  (cytosol)

111. enoyl-[acyl-carrier-protein] reductase (NADH) (n-C14:0) (EAR140x), EC 1.3.1.9
   H+ + NADH + trans-Tetradec-2-enoyl-[acyl-carrier protein] -> Myristoyl-ACP (n-C14:0ACP) + NAD+  (cytosol)
   Genes: HMPREF1390_RS07935

112. 3-oxoacyl-[acyl-carrier-protein] synthase (n-C16:0) (3OAS160), EC 2.3.1.41
   H+ + Malonyl-[acyl-carrier protein] + Myristoyl-ACP (n-C14:0ACP) -> 3-Oxohexadecanoyl-[acyl-carrier protein] + acyl carrier protein + CO2  (cytosol)
   Genes: HMPREF1390_RS07785 and HMPREF1390_RS07780

113. 3-oxoacyl-[acyl-carrier-protein] reductase (n-C16:0) (3OAR160), EC 1.1.1.100
   3-Oxohexadecanoyl-[acyl-carrier protein] + H+ + NADPH <-> R-3-hydroxypalmitoyl-[acyl-carrier protein] + NADP+  (cytosol)
   Genes: HMPREF1390_RS08890 or HMPREF1390_RS05845

114. 3-hydroxyacyl-[acyl-carrier-protein] dehydratase (n-C16:0) (3HAD160), EC 4.2.1.59
   R-3-hydroxypalmitoyl-[acyl-carrier protein] -> H2O + trans-Hexadec-2-enoyl-[acyl-carrier protein]  (cytosol)

115. enoyl-[acyl-carrier-protein] reductase (NADH) (n-C16:0) (EAR160x), EC 1.3.1.9
   H+ + NADH + trans-Hexadec-2-enoyl-[acyl-carrier protein] -> NAD+ + Palmitoyl-ACP (n-C16:0ACP)  (cytosol)
   Genes: HMPREF1390_RS07935

116. 3-oxoacyl-[acyl-carrier-protein] synthase (n-C18:0) (3OAS180), EC 2.3.1.41
   H+ + Malonyl-[acyl-carrier protein] + Palmitoyl-ACP (n-C16:0ACP) -> 3-Oxooctadecanoyl-[acyl-carrier protein] + acyl carrier protein + CO2  (cytosol)
   Genes: HMPREF1390_RS07785 and HMPREF1390_RS07780

117. 3-oxoacyl-[acyl-carrier-protein] reductase (n-C18:0) (3OAR180), EC 1.1.1.100
   3-Oxooctadecanoyl-[acyl-carrier protein] + H+ + NADPH <-> (R)-3-Hydroxyoctadecanoyl-[acyl-carrier protein] + NADP+  (cytosol)
   Genes: HMPREF1390_RS08890 or HMPREF1390_RS05845

118. 3-hydroxyacyl-[acyl-carrier-protein] dehydratase (n-C18:0) (3HAD180), EC 4.2.1.59
   (R)-3-Hydroxyoctadecanoyl-[acyl-carrier protein] -> H2O + trans-octadec-2-enoyl-[acyl-carrier protein]  (cytosol)

119. enoyl-[acyl-carrier-protein] reductase (NADH) (n-C18:0) (EAR180x), EC 1.3.1.9
   H+ + NADH + trans-octadec-2-enoyl-[acyl-carrier protein] -> NAD+ + Octadecanoyl-ACP (n-C18:0ACP)  (cytosol)
   Genes: HMPREF1390_RS07935

120. Palmitoyl Coenzyme A Hydrolase (RE0577C)
   arachidyl coenzyme A + H2O <-> arachidate + CoA + H+  (cytosol)
   Genes: WP_001831194.1